# Cardiolipin Biosynthesis CL(8:0/14:0/i-18:0/i-20:0) (SMP0674849)

Organism: Rattus norvegicus
Category: Metabolite Pathway / Metabolic
Propagated by homology from SMP0230465

## Summary
Cardiolipin (CL) is an important component of the inner mitochondrial membrane where it constitutes about 20% of the total lipid composition. It is essential for the optimal function of numerous enzymes that are involved in mitochondrial energy metabolism (Wikipedia). Cardiolipin biosynthesis occurs mainly in the mitochondria, but there also exists an alternative synthesis route for CDP-diacylglycerol that takes place in the endoplasmic reticulum. This second route may supplement this pathway. All membrane-localized enzymes are coloured dark green in the image. First, dihydroxyacetone phosphate (or glycerone phosphate) from glycolysis is used by the cytosolic enzyme glycerol-3-phosphate dehydrogenase [NAD(+)] to synthesize sn-glycerol 3-phosphate. Second, the mitochondrial outer membrane enzyme glycerol-3-phosphate acyltransferase esterifies an acyl-group to the sn-1 position of sn-glycerol 3-phosphate to form 1-acyl-sn-glycerol 3-phosphate (lysophosphatidic acid or LPA). Third, the enzyme 1-acyl-sn-glycerol-3-phosphate acyltransferase converts LPA into phosphatidic acid (PA or 1,2-diacyl-sn-glycerol 3-phosphate) by esterifying an acyl-group to the sn-2 position of the glycerol backbone. PA is then transferred to the inner mitochondrial membrane to continue cardiolipin synthesis. Fourth, magnesium-dependent phosphatidate cytidylyltransferase catalyzes the conversion of PA into CDP-diacylglycerol. Fifth, CDP-diacylglycerol--glycerol-3-phosphate 3-phosphatidyltransferase synthesizes phosphatidylglycerophosphate (PGP). Sixth, phosphatidylglycerophosphatase and protein-tyrosine phosphatase dephosphorylates PGP to form phosphatidylglycerol (PG). Last, cardiolipin synthase catalyzes the synthesis of cardiolipin by transferring a phosphatidyl group from a second CDP-diacylglycerol to PG. It requires a divalent metal cation cofactor.

## References
PMID 15057822, PMID 22673903, PMID 15489334, PMID 15632090